4-methylphenyl adenosylcobamide biosynthesis from adenosylcobinamide-GDP in an organism or community that the file does not name
Subsystem of R_gnavus (DriesClose/Validation-PaRMMoSaHN), a genome-scale metabolic model of an organism or community that the file does not name. It holds 4 reactions and 1 gene.

1. alpha-ribazole 5-phosphate phosphatase, EC 3.1.3.73
   H2O + alpha-Ribazole 5'-phosphate => Phosphate + alpha-Ribazole  (cytosol)

2. Adenosylcobalamin 5'-phosphate synthase, EC 2.7.8.26
   alpha-Ribazole + Adenosylcobinamide-GDP <=> H+ + GMP + Calomide  (cytosol)
   Genes: BPNJPA_05185

3. adenosylcobinamide-GDP ribazoletransferase, EC 2.7.8.26
   Adenosylcobinamide-GDP + N1-(5-Phospho-alpha-D-ribosyl)-5-hydroxybenzimidazole => H+ + GMP + Coalpha-[alpha-(5-hydroxybenzimidazolyl)]-Cobeta-adenosylcobamide 5'-phosphate  (cytosol)
   Genes: BPNJPA_05185

4. adenosylcobalamin/?-ribazole phosphatase, EC 3.1.3.73
   H2O + Coalpha-[alpha-(5-hydroxybenzimidazolyl)]-Cobeta-adenosylcobamide 5'-phosphate => Phosphate + Coalpha-[alpha-(5-hydroxybenzimidazolyl)]-Cobeta-adenosylcobamide  (cytosol)